Glutamate metabolism in Ruminococcus lactaris ATCC 29176
Subsystem of AGORA 1.03 Ruminococcus lactaris ATCC 29176, a genome-scale metabolic model of Ruminococcus lactaris ATCC 29176. It holds 5 reactions and 7 genes.

1. glutamate racemase (GLUR), EC 5.1.1.3
   D-Glutamate <-> L-glutamate(1-)  (cytosol)
   Genes: 471875.6.peg.389

2. Glutamine Synthetase (GLNS), EC 6.3.1.2
   ATP + L-glutamate(1-) + Ammonium -> ADP + L-glutamine + H+ + phosphate  (cytosol)
   Genes: 471875.6.peg.1542 or 471875.6.peg.532

3. L-Glutamate:NADP+ oxidoreductase (transaminating) (GLUOX)
   2 L-glutamate(1-) + NADP+ <-> 2-Oxoglutarate + L-glutamine + H+ + NADPH  (cytosol)
   Genes: (471875.6.peg.2090 and 471875.6.peg.2390) or (471875.6.peg.2389 and 471875.6.peg.2390)

4. glutamate dehydrogenase (NADP) (GLUDy), EC 1.4.1.13, 1.4.1.3, 1.4.1.4
   L-glutamate(1-) + H2O + NADP+ <-> 2-Oxoglutarate + H+ + NADPH + Ammonium  (cytosol)
   Genes: 471875.6.peg.992

5. glutamate synthase (NADPH) (GLUSy), EC 1.4.1.13
   2-Oxoglutarate + L-glutamine + H+ + NADPH -> 2 L-glutamate(1-) + NADP+  (cytosol)
   Genes: 471875.6.peg.2090 or (471875.6.peg.2389 and 471875.6.peg.2390)